Eicosanoid metabolism in Homo sapiens (part 1 of 2)
Subsystem of Recon205_20150128 (opencobra/cobratoolbox), a genome-scale metabolic model of Homo sapiens. It holds 257 reactions and 93 genes.

reaction | equation | compartment | EC | gene rule | PMID
CBR1: Carbonyl reductase [NADPH] 1 | H+ + NADPH + 15-dehydro-prostaglandin E1(1-) → NADP+ + prostaglandin E1(1-) | cytosol | 1.1.1.197 | CBR1 | 8740524, 9740676
RE3568C: RE3568 | prostaglandin E1(1-) ⇌ H2O + prostaglandin A1(1-) | cytosol | - | - | 234423
RE3556C: RE3556 | prostaglandin A1(1-) ⇌ prostaglandin C1(1-) | cytosol | 5.3.3.9 | - | 234423
RE3565C: RE3565 | prostaglandin C1(1-) ⇌ prostaglandin-b1 | cytosol | 5.3.3.9 | - | 234423
RE3557C: RE3557 | Reduced glutathione + prostaglandin A1(1-) ⇌ S-(PGA1)-glutathione | cytosol | 2.5.1.18 | - | 9755286
RE3587C: RE3587 | prostaglandin H1 ⇌ prostaglandin E1(1-) | cytosol | 5.3.99.3 | - | 9115911, 9732298
LTC4CP: Leukotriene C4 carboxypeptidase | H2O + leukotriene C4(2-) ⇌ Glycine + leukotriene F4 | cytosol | 2.3.2.2 | - | 12729612
LTD4DP: Leukotriene D4 dipeptidase | H2O + Leukotriene D4 ⇌ Glycine + leukotriene E4(1-) | cytosol | 2.3.2.2 | - | 11160764, 3001504
GGT6: Gamma-glutamyltransferase | L-glutamate(1-) + leukotriene E4(1-) ⇌ H2O + leukotriene F4 | cytosol | 2.3.2.2 | - | 12729612
RE2360C: RE2360 | Acetyl-CoA + leukotriene E4(1-) ⇌ H+ + CoA + N-acetyl-leukotriene E4 | cytosol | - | - | 10833489, 9526099, 9755286, 9870464
LTC4Sr: Leukotriene C4 synthase | Reduced glutathione + leukotriene A4(1-) → leukotriene C4(2-) | endoplasmic reticulum | 4.4.1.20 | (LTC4S) or (MGST3) or (LTC4S) or (MGST2) | 11160764
GGT5r: Gamma-glutamyltransferase 5 | H2O + leukotriene C4(2-) ⇌ L-glutamate(1-) + Leukotriene D4 | endoplasmic reticulum | 2.3.2.2 | GGT5 | 18357468, 18357469, 6120203
P4504B1r: cytochrome P450 4B1 | O2 + arachidonate + H+ + NADPH → H2O + NADP+ + 12 hydroxy arachidonic acid | endoplasmic reticulum | 1.14.14.1 | CYP2F1 | 11996015, 15579107, 2574990
P4504F121r: cytochrome p450 4F12/4F2 | O2 + arachidonate + H+ + NADPH → H2O + NADP+ + w-hydroxyl arachidonic acid | endoplasmic reticulum | - | CYP4F12 | 15579107
P4504F122r: cytochrome p450 4F12/4F2 | O2 + H+ + NADPH + leukotriene B4(1-) → H2O + NADP+ + w-hydroxyl leukotriene B4 | endoplasmic reticulum | - | (CYP4F3) or (CYP4F2) or (CYP4F12) | 15145985, 15579107, 8026587, 8486631
P450LTB4r: cytochrome p450 leukotriene B4 | 1.5 O2 + NADPH + w-hydroxyl leukotriene B4 → 2 H2O + NADP+ + w-carboxy leukotriene B4 | endoplasmic reticulum | - | - | 11160764, 2172735, 3001504
RE3012R: RE3012 | H2O + NAD+ + 20-oxo-leukotriene B4 ⇌ 2 H+ + NADH + w-carboxy leukotriene B4 | endoplasmic reticulum | 1.2.1.3 | (ALDH3A2) or (ALDH3A1) | 11368003, 9799565, 9862787
RE3016R: RE3016 | H2O + H+ + w-carboxy leukotriene B4 ⇌ 20-trihydroxy-leukotriene-B4 | endoplasmic reticulum | - | - | 11368003, 9799565, 9862787
RE3562R: RE3562 | ATP + CoA + w-carboxy leukotriene B4 ⇌ AMP + Diphosphate + 20-CoA-20-oxo-leukotriene B4 | endoplasmic reticulum | 6.2.1.3 | (SLC27A2) or (ACSL4) or (ACSL3) or (ACSL1) or (ACSL5) or (ACSL6) | 9784915
RE3011R: RE3011 | NAD+ + w-hydroxyl leukotriene B4 ⇌ H+ + NADH + 20-oxo-leukotriene B4 | endoplasmic reticulum | 1.1.1.1 | - | 11368003, 9799565, 9862787
RE3017R: RE3017 | H2O + 20-oxo-leukotriene B4 ⇌ 20-dihydroxyleukotriene B4 | endoplasmic reticulum | - | - | 11368003, 9799565, 9862787
RE3015R: RE3015 | O2 + H+ + NADPH + 20-dihydroxyleukotriene B4 → H2O + NADP+ + 20-trihydroxy-leukotriene-B4 | endoplasmic reticulum | 1.14.13.30 | (CYP4F2) or (CYP4F3) or (CYP4F22) | 11368003, 9799565, 9862787
RE3014R: RE3014 | O2 + H+ + NADPH + w-hydroxyl leukotriene B4 → H2O + NADP+ + 20-dihydroxyleukotriene B4 | endoplasmic reticulum | 1.14.13.30 | (CYP4F2) or (CYP4F3) or (CYP4F22) | 11368003, 9799565, 9862787
P4504F81r: cytochrome p450 4F8 | O2 + arachidonate + H+ + NADPH → H2O + NADP+ + 18 hydroxy arachidonic acid | endoplasmic reticulum | - | CYP4F8 | 10405341, 15579107
PGSr: Prostaglandin G/H synthase | 2 O2 + arachidonate + H+ + NADPH → H2O + NADP+ + prostaglandin H2(1-) | endoplasmic reticulum | 1.14.99.1 | (PTGS2) or (PTGS1) | 14511332, 1907252
PGDIr: Prostaglandin-H2 D-isomerase [Precursor] | prostaglandin H2(1-) ⇌ prostaglandin D2(1-) | endoplasmic reticulum | 5.3.99.2 | (PTGDS) or (HPGDS) | 9065498, 9353279
RE2079R: RE2079 | prostaglandin D2(1-) ⇌ H2O + Prostaglandin J2 | endoplasmic reticulum | - | - | 10200320, 11786541, 8521498, 9755286
RE3421R: RE3421 | Prostaglandin J2 ⇌ delta12-Prostaglandin J2 | endoplasmic reticulum | - | - | 11786541, 8521498
RE3524R: RE3524 | prostaglandin D2(1-) ⇌ H2O + delta12-Prostaglandin J2 | endoplasmic reticulum | - | - | 9755286
RE3534R: RE3534 | Reduced glutathione + delta12-Prostaglandin J2 ⇌ S-(9-deoxy-delta9,12-PGD2)-glutathione | endoplasmic reticulum | 2.5.1.18 | (MGST3) or (MGST2) or (MGST1) | 9755286
RE3533R: RE3533 | Reduced glutathione + Prostaglandin J2 ⇌ S-(PGJ2)-glutathione | endoplasmic reticulum | 2.5.1.18 | (MGST3) or (MGST2) or (MGST1) | 9755286
RE3535R: RE3535 | 2 H+ + prostaglandin D2(1-) ⇌ H2O + 9-deoxy-delta12-PGD2 | endoplasmic reticulum | - | - | 9755286
RE3532R: RE3532 | Reduced glutathione + 9-deoxy-delta12-PGD2 ⇌ S-(9-deoxy-delta12-PGD2)-glutathione | endoplasmic reticulum | 2.5.1.18 | (MGST3) or (MGST2) or (MGST1) | 9755286
PGESr: Prostaglandin E synthase | prostaglandin H2(1-) ⇌ prostaglandin E2(1-) | endoplasmic reticulum | 5.3.99.3 | (PTGES2) or (PTGES2) or (PTGES) or (PTGES2) or (PTGES) or (PTGES2) | 11847219
PGISr: Prostaglandin I2 synthase | prostaglandin H2(1-) ⇌ prostaglandin I2(1-) | endoplasmic reticulum | 5.3.99.4 | PTGIS | 2120373, 2491846
RE2958C: RE2958 | H2O + prostaglandin I2(1-) ⇌ 6-oxo-prostaglandin F1alpha | endoplasmic reticulum | - | - | 10534257
TXASr: Thromboxane-A synthase | prostaglandin H2(1-) → thromboxane A2(1-) | endoplasmic reticulum | 5.3.99.5 | TBXAS1 | 10903770, 2491846, 7811713
RE3477C: RE3477 | H2O [endoplasmic reticulum] + thromboxane A2(1-) [endoplasmic reticulum] ⇌ Hydrogen [cytosol] + 11-dehydrothromboxane B2 [cytosol] | several | - | - | 3461463, 3755252
RE1978C: RE1978 | H2O + Anandamide ⇌ arachidonate + Ethanolamine | cytosol | - | - | 11585048, 12023533, 12060782
ALOX12: Arachidonate 12-lipoxygenase | O2 + arachidonate → 12-Hydroperoxyeicosa-5,8,10,14-tetraenoate | cytosol | 1.13.11.31 | ALOX12 | 2217179, 2377602
ALOX12R: Arachidonate 12-lipoxygenase R | O2 + arachidonate → 12R-Hydroperoxyeicosatetraenoate | cytosol | 1.13.11.31 | ALOX12B | 9618483
ALOX15: Arachidonate 15-lipoxygenase | O2 + arachidonate → 15(S)-HPETE(1-) | cytosol | 1.13.11.33 | (ALOX15B) or (ALOX15) | 11839751
RE3490C: RE3490 | 2 H+ + 15(S)-HPETE(1-) ⇌ H2O + 15(S)-HEPE | cytosol | - | - | 11034610
ALOX5: Arachidonate 5-lipoxygenase | O2 + arachidonate → 5(S)-HPETE(1-) | cytosol | 1.13.11.34 | ALOX5 | 2829172
ALOX52: Arachidonate 5-lipoxygenase | 5(S)-HPETE(1-) → H2O + leukotriene A4(1-) | cytosol | 1.13.11.34 | ALOX5 | 11160764, 2829172
LTA4H: Leukotriene A-4 hydrolase | H2O + leukotriene A4(1-) → leukotriene B4(1-) | cytosol | 3.3.2.6 | LTA4H | 7918238
RE3010C: RE3010 | NAD+ + leukotriene B4(1-) ⇌ H+ + NADH + 12-oxo-leukotriene B4 | cytosol | 1.1.1.184 | (CBR3) or (CBR1) | 11368003, 9799565, 9862787
RE1818C: RE1818 | Reduced glutathione + 12-oxo-leukotriene B4 ⇌ 12-oxo-c-LTB3 | cytosol | 2.5.1.18 | - | 8244977
RE1819C: RE1819 | H+ + NADPH + 12-oxo-c-LTB3 ⇌ NADP+ + 10,11-dihydro-12R-hydroxy-leukotriene C4 | cytosol | 1.1.1.184 | (CBR3) or (CBR1) | 8244977
RE3018C: RE3018 | O2 + H+ + NADPH + 12-oxo-leukotriene B4 → H2O + NADP+ + 12-oxo-20-hydroxy-leukotriene B4 | cytosol | 1.14.13.30 | - | 11368003, 9799565, 9862787
RE3019C: RE3019 | O2 + H+ + NADPH + 12-oxo-20-hydroxy-leukotriene B4 → H2O + NADP+ + 12-oxo-20-dihydroxy-leukotriene B4 | cytosol | 1.14.13.30 | - | 11368003, 9799565, 9862787
RE3020C: RE3020 | O2 + H+ + NADPH + 12-oxo-20-dihydroxy-leukotriene B4 → H2O + NADP+ + 12-oxo-20-trihydroxy-leukotriene B4 | cytosol | 1.14.13.30 | - | 11368003, 9799565, 9862787
RE3022C: RE3022 | 12-oxo-20-trihydroxy-leukotriene B4 ⇌ H2O + H+ + 12-oxo-20-carboxy-leukotriene B4 | cytosol | - | - | 11368003, 9799565, 9862787
RE3596C: RE3596 | H+ + NADPH + 12-oxo-20-carboxy-leukotriene B4 ⇌ NADP+ + 12-oxo-10,11-dihydro-20-COOH-LTB4 | cytosol | 1.1.1.184 | (CBR3) or (CBR1) | 8244977, 9862787
RE3021C: RE3021 | 12-oxo-20-dihydroxy-leukotriene B4 ⇌ H2O + 12,20-dioxo-leukotriene B4 | cytosol | - | - | 11368003, 9799565, 9862787
RE3430C: RE3430 | H+ + NADH + 12-oxo-leukotriene B4 ⇌ NAD+ + 10,11-dihydro-12-oxo-LTB4 | cytosol | - | CBR1 | 8244977, 9862787
RE3432C: RE3432 | H+ + NADPH + 10,11-dihydro-12-oxo-LTB4 ⇌ NADP+ + 10,11-dihydro-leukotriene B4 | cytosol | 1.1.1.184 | (CBR3) or (CBR1) | 8244977, 9862787
RE3431C: RE3431 | 10,11-dihydro-leukotriene B4 ⇌ 10,11-dihydro-12-epi-leukotriene B4 | cytosol | - | - | 8244977, 9862787
RE3434C: RE3434 | O2 + H+ + NADPH + 10,11-dihydro-12-epi-leukotriene B4 → H2O + NADP+ + 20-OH-10,11-dihydro-leukotriene B4 | cytosol | 1.14.13.30 | - | 8244977, 9862787
RE3436C: RE3436 | O2 + H+ + NADPH + 20-OH-10,11-dihydro-leukotriene B4 → H2O + NADP+ + 10,11-dihydro-20-dihydroxy-LTB4 | cytosol | 1.14.13.30 | - | 8244977, 9862787
RE3435C: RE3435 | O2 + H+ + NADPH + 10,11-dihydro-20-dihydroxy-LTB4 → H2O + NADP+ + 10,11-dihydro-20-trihydroxy-leukotriene B4 | cytosol | 1.14.13.30 | - | 8244977, 9862787
RE3437C: RE3437 | 10,11-dihydro-20-trihydroxy-leukotriene B4 ⇌ H2O + H+ + 20-COOH-10,11-dihydro-LTB4 | cytosol | - | - | 8244977, 9862787
RE3597C: RE3597 | H+ + NADPH + hxcoa ⇌ NADP+ + 20-COOH-10,11-dihydro-LTB4 | cytosol | 1.1.1.184 | (CBR3) or (CBR1) | 8847485, 9862787
RE3446C: RE3446 | ATP + CoA + 10,11-dihydro-leukotriene B4 ⇌ AMP + Diphosphate + 10,11-dihydro-LTB4-CoA | cytosol | 6.2.1.3 | ACSL6 | 9784915
PGS: Prostaglandin G/H synthase | 2 O2 + H+ + NADPH + arachidonate → H2O + NADP+ + prostaglandin H2(1-) | cytosol | 1.14.99.1 | (PTGS2) or (PTGS1) | 14511332, 1907252
PGDI: Prostaglandin-H2 D-isomerase [Precursor] | prostaglandin H2(1-) ⇌ prostaglandin D2(1-) | cytosol | 5.3.99.2 | (PTGDS) or (HPGDS) | 9065498, 9353279
RE3422C: RE3422 | prostaglandin D2(1-) ⇌ H2O + 15-deoxy-PGD2 | cytosol | - | - | 11786541, 8521498
RE1077C: RE1077 | prostaglandin H2(1-) ⇌ H+ + malonic dialdehyde + 12S-HHT | cytosol | 5.3.99.5 | - | 11097184, 6440597, 6812567
RE2799C: RE2799 | NADP+ + prostaglandin F2alpha(1-) ⇌ H+ + NADPH + prostaglandin H2(1-) | cytosol | 1.1.1.188 | - | 12543809, 7948008
RE3449C: RE3449 | 5 H+ + 3 arachidonate + 5 superoxide ⇌ 4 H2O + 3 9-peroxy-5Z,7E,11Z,14Z-eicosatetraenoate | cytosol | - | - | 2123555
RE3451C: RE3451 | O2 + L-ascorbate + 9-peroxy-5Z,7E,11Z,14Z-eicosatetraenoate → monodehydroascorbate(1-) + 9,11-cycloperoxy-5-hydroperoxy-6E,14Z-eicosadienoate | cytosol | - | - | 2123555
RE3450C: RE3450 | 2 L-ascorbate + 9,11-cycloperoxy-5-hydroperoxy-6E,14Z-eicosadienoate → H2O + 2 dehydroascorbide(1-) + 5,9,11-trihydroxyprosta-6E,14Z-dien-1-oate | cytosol | - | - | 2123555 Closed in the default model.
RE3452C: RE3452 | 5 H+ + 3 arachidonate + 5 superoxide ⇌ 4 H2O + 3 12-peroxy-5Z,8Z,10E,14Z-eicosatetraenoate | cytosol | - | - | 2123555
RE3454C: RE3454 | O2 + L-ascorbate + 12-peroxy-5Z,8Z,10E,14Z-eicosatetraenoate → monodehydroascorbate(1-) + 11,15-cyclo-12,14-cycloperoxy-8-hydroperoxy-5Z,9E-eicosadienoic | cytosol | - | - | 2123555
RE3453C: RE3453 | 4 H+ + 11,15-cyclo-12,14-cycloperoxy-8-hydroperoxy-5Z,9E-eicosadienoic ⇌ H2O + 11,15-cyclo-8,12,14-trihydroxy-(5Z,9E)-eicosadienoic acid | cytosol | - | - | 2123555
RE3455C: RE3455 | 5 O2 + 4 arachidonate → 2 H2O + 4 8-peroxy-5Z,9E,11Z,14Z-eicosatetraenoate | cytosol | - | - | 2123555
RE3457C: RE3457 | O2 + L-ascorbate + 8-peroxy-5Z,9E,11Z,14Z-eicosatetraenoate → monodehydroascorbate(1-) + 5,9-cyclo-6,8-cycloperoxy-12-hydroperoxy-(10E,14Z)-eicosadienoic acid | cytosol | - | - | 2123555
RE3456C: RE3456 | 2 L-ascorbate + 5,9-cyclo-6,8-cycloperoxy-12-hydroperoxy-(10E,14Z)-eicosadienoic acid → H2O + 2 dehydroascorbide(1-) + 5,9-cyclo-6,8,12-trihydroxy-(10E,14Z)-eicosadienoic acid | cytosol | - | - | 2123555 Closed in the default model.
RE3458C: RE3458 | 5 H+ + 3 arachidonate + 5 superoxide ⇌ 4 H2O + 3 11-peroxy-5Z,8Z,12E,14Z-eicosatetraenoate | cytosol | - | - | 2123555
RE3460C: RE3460 | O2 + L-ascorbate + 11-peroxy-5Z,8Z,12E,14Z-eicosatetraenoate → monodehydroascorbate(1-) + 9,11-cycloperoxy-15-hydroperoxy-5Z,13E-eicosadienoate | cytosol | - | - | 2123555
RE3459C: RE3459 | 4 H+ + 9,11-cycloperoxy-15-hydroperoxy-5Z,13E-eicosadienoate ⇌ H2O + 9,11,15-trihydroxyprosta-5Z,13E-dien-1-oate | cytosol | - | - | 2123555
RE2051C: RE2051 | H2O + 1-lyso-2-arachidonoyl-phosphatidate ⇌ phosphate + 2-Arachidonoylglycerol | cytosol | 3.1.3.4 | (PLPP1) or (PLPP3) | 11641243
RE2050C: RE2050 | O2 + 2-Arachidonoylglycerol → 12-hydroperoxyeicosatetraenoate glyceryl ester | cytosol | 1.14.99.1 | - | 12244105
RE2051G: RE2051 | H2O + 1-lyso-2-arachidonoyl-phosphatidate ⇌ phosphate + 2-Arachidonoylglycerol | Golgi apparatus | 3.1.3.4 | PLPP3 | 11641243
RE2051R: RE2051 | H2O + 1-lyso-2-arachidonoyl-phosphatidate ⇌ phosphate + 2-Arachidonoylglycerol | endoplasmic reticulum | 3.1.3.4 | PLPP3 | 11641243
RE2050R: RE2050 | O2 + 2-Arachidonoylglycerol → 12-hydroperoxyeicosatetraenoate glyceryl ester | endoplasmic reticulum | 1.14.99.1 | (PTGS1) or (PTGS2) | 12244105
RE2067C: RE2067 | H2O + Prostaglandin PGE2 1-glyceryl ester ⇌ H+ + prostaglandin E2(1-) + Glycerol | cytosol | - | - | 11447235
RE2068C: RE2068 | H2O + Prostaglandin PGE2 3-glyceryl ester ⇌ H+ + prostaglandin E2(1-) + Glycerol | cytosol | - | - | 11447235
CBR2: Carbonyl reductase [NADPH] 1 | H+ + NADPH + prostaglandin E2(1-) → NADP+ + prostaglandin F2alpha(1-) | cytosol | 1.1.1.197 | CBR1 | 8740524, 9740676
RE2069C: RE2069 | prostaglandin E2(1-) ⇌ H2O + prostaglandin-b2 | cytosol | - | - | 11447235
RE3567C: RE3567 | prostaglandin-c2 ⇌ prostaglandin-b2 | cytosol | 5.3.3.9 | - | 234423
RE2070C: RE2070 | Prostaglandin PGE2 glyceryl ester ⇌ H2O + Prostaglandin PGB2 glyceryl ester | cytosol | - | - | 11447235
RE2078M: RE2078 | prostaglandin E2(1-) ⇌ H2O + Prostaglandin A2 | mitochondrion | - | - | 10200320, 234423
RE3554M: RE3554 | Reduced glutathione + Prostaglandin A2 ⇌ S-(PGA2)-glutathione | mitochondrion | 2.5.1.18 | (GSTZ1) or (MGST1) or (GSTK1) | 9755286
RE2080C: RE2080 | Prostaglandin J2 ⇌ H2O + 15-deoxy-prostaglandin J2 | cytosol | - | - | 10200320, 11786541, 8521498
RE3423C: RE3423 | delta12-Prostaglandin J2 ⇌ H2O + 15-deoxy-prostaglandin J2 | cytosol | - | - | 11786541, 8521498
RE2360N: RE2360 | Acetyl-CoA + leukotriene E4(1-) ⇌ CoA + H+ + N-acetyl-leukotriene E4 | nucleus | - | NAA10 | 10833489, 9526099, 9755286, 9870464
RE3010M: RE3010 | NAD+ + leukotriene B4(1-) ⇌ H+ + NADH + 12-oxo-leukotriene B4 | mitochondrion | 1.1.1.184 | DHRS4 | 11368003, 9799565, 9862787
RE1818M: RE1818 | Reduced glutathione + 12-oxo-leukotriene B4 ⇌ 12-oxo-c-LTB3 | mitochondrion | 2.5.1.18 | (GSTZ1) or (MGST1) or (GSTK1) | 8244977
RE1819M: RE1819 | H+ + NADPH + 12-oxo-c-LTB3 ⇌ NADP+ + 10,11-dihydro-12R-hydroxy-leukotriene C4 | mitochondrion | 1.1.1.184 | DHRS4 | 8244977
RE3430M: RE3430 | H+ + NADH + 12-oxo-leukotriene B4 ⇌ NAD+ + 10,11-dihydro-12-oxo-LTB4 | mitochondrion | - | - | 8244977, 9862787
RE3432M: RE3432 | H+ + NADPH + 10,11-dihydro-12-oxo-LTB4 ⇌ NADP+ + 10,11-dihydro-12-epi-leukotriene B4 | mitochondrion | 1.1.1.184 | DHRS4 | 8244977, 9862787
RE3446M: RE3446 | CoA + ATP + 10,11-dihydro-12-epi-leukotriene B4 ⇌ AMP + Diphosphate + 10,11-dihydro-LTB4-CoA | mitochondrion | 6.2.1.3 | (ACSL4) or (ACSL3) or (ACSL1) or (ACSL5) or (ACSL6) | 9784915
RE3445M: RE3445 | O2 + 10,11-dihydro-LTB4-CoA → Hydrogen peroxide + 5(S),12(R)-dihydroxy-eicosa-2,8-trans-6,14-cis-tetraenoyl-CoA | mitochondrion | 1.3.3.6 | ACOX1 | 11368003, 9862787
RE3447M: RE3447 | H2O + 5(S),12(R)-dihydroxy-eicosa-2,8-trans-6,14-cis-tetraenoyl-CoA ⇌ 3(S),5(S),12(R)-trihydroxy-eicosa-8-trans-6,14-cis-trienoyl-CoA | mitochondrion | 4.2.1.17 | (ECHS1) or (HADHA) or (EHHADH) or (HADHB) | 11368003, 9862787
RE3448M: RE3448 | NAD+ + 3(S),5(S),12(R)-trihydroxy-eicosa-8-trans-6,14-cis-trienoyl-CoA ⇌ H+ + NADH + 3-oxo-5(S),12(R)-dihydroxy-eicosa-8-trans-6,14-cis-trienoyl-CoA | mitochondrion | 1.1.1.35 | (HSD17B4) or (EHHADH) or (HADH) or (HSD17B10) | 11368003, 9862787
RE3443M: RE3443 | CoA + 3-oxo-5(S),12(R)-dihydroxy-eicosa-8-trans-6,14-cis-trienoyl-CoA ⇌ Acetyl-CoA + 3(S),10(R)-OH-octadeca-6-trans-4,12-cis-trienoyl-CoA | mitochondrion | 2.3.1.16 | (ACAA2) or (HADHB) or (HADHA) | 11368003, 9862787
RE3444M: RE3444 | H2O + 3(S),10(R)-OH-octadeca-6-trans-4,12-cis-trienoyl-CoA ⇌ H+ + CoA + 3(S),10(R)-OH-octadeca-6-trans-4,12-cis-trienoate | mitochondrion | 3.1.2.2 | (ACOT2) or (ACOT7) | 11673457
RE3336M: RE3336 | CoA + 3,5-dioxo-12(R)-hydroxy-eicosa-8E,10E,14Z-trienoyl-CoA ⇌ Acetyl-CoA + 3-oxo-10(R)-hydroxy-octadeca-6E,8E,12Z-trienoyl-CoA | mitochondrion | 2.3.1.16 | (ACAA2) or (HADHB) or (HADHA) | 7649996
RE3339M: RE3339 | H2O + 3-oxo-10(R)-hydroxy-octadeca-6E,8E,12Z-trienoyl-CoA ⇌ H+ + CoA + 3-oxo-10(R)-hydroxy-octadeca-6E,8E,12Z-trienoate | mitochondrion | 3.1.2.2 | (ACOT2) or (ACOT7) | 11673457
RE3342M: RE3342 | CoA + 3,5-dioxo-12(S)-hydroxy-eicosa-8E,10E,14Z-trienoyl-CoA ⇌ Acetyl-CoA + 3-oxo-10(S)-hydroxy-octadeca-6E,8E,12Z-trienoyl-CoA | mitochondrion | 2.3.1.16 | (ACAA2) or (HADHB) or (HADHA) | 7649996
RE3343M: RE3343 | H2O + 3-oxo-10(S)-hydroxy-octadeca-6E,8E,12Z-trienoyl-CoA ⇌ H+ + CoA + 3-oxo-10(S)-hydroxy-octadeca-6E,8E,12Z-trienoate | mitochondrion | 3.1.2.2 | (ACOT2) or (ACOT7) | 11673457
RE3559M: RE3559 | CoA + 18,20-dioxo-20-CoA-leukotriene B4 ⇌ Acetyl-CoA + 18-CoA-18-oxo-dinorleukotriene B4 | mitochondrion | 2.3.1.16 | (ACAA2) or (HADHB) or (HADHA) | 12054595
RE3560M: RE3560 | H2O + 18-CoA-18-oxo-dinorleukotriene B4 ⇌ H+ + CoA + omega-carboxy-trinor-leukotriene B4 | mitochondrion | 3.1.2.2 | (ACOT2) or (ACOT7) | 11673457
RE3010R: RE3010 | NAD+ + leukotriene B4(1-) ⇌ H+ + NADH + 12-oxo-leukotriene B4 | endoplasmic reticulum | 1.1.1.184 | - | 11368003, 9799565, 9862787
RE1818R: RE1818 | Reduced glutathione + 12-oxo-leukotriene B4 ⇌ 12-oxo-c-LTB3 | endoplasmic reticulum | 2.5.1.18 | (MGST3) or (MGST2) or (MGST1) | 8244977
RE3018R: RE3018 | O2 + H+ + NADPH + 12-oxo-leukotriene B4 → H2O + NADP+ + 12-oxo-20-hydroxy-leukotriene B4 | endoplasmic reticulum | 1.14.13.30 | (CYP4F2) or (CYP4F3) or (CYP4F22) | 11368003, 9799565, 9862787
RE3019R: RE3019 | O2 + H+ + NADPH + 12-oxo-20-hydroxy-leukotriene B4 → H2O + NADP+ + 12-oxo-20-dihydroxy-leukotriene B4 | endoplasmic reticulum | 1.14.13.30 | (CYP4F2) or (CYP4F3) or (CYP4F22) | 11368003, 9799565, 9862787
RE3020R: RE3020 | O2 + H+ + NADPH + 12-oxo-20-dihydroxy-leukotriene B4 → H2O + NADP+ + 12-oxo-20-trihydroxy-leukotriene B4 | endoplasmic reticulum | 1.14.13.30 | (CYP4F2) or (CYP4F3) or (CYP4F22) | 11368003, 9799565, 9862787
RE3010X: RE3010 | NAD+ + leukotriene B4(1-) ⇌ H+ + NADH + 12-oxo-leukotriene B4 | peroxisome | 1.1.1.184 | DHRS4 | 11368003, 9799565, 9862787
RE1818X: RE1818 | Reduced glutathione + 12-oxo-leukotriene B4 ⇌ 12-oxo-c-LTB3 | peroxisome | 2.5.1.18 | GSTK1 | 8244977
RE1819X: RE1819 | H+ + NADPH + 12-oxo-c-LTB3 ⇌ NADP+ + 10,11-dihydro-12R-hydroxy-leukotriene C4 | peroxisome | 1.1.1.184 | DHRS4 | 8244977
RE3430X: RE3430 | H+ + NADH + 12-oxo-leukotriene B4 ⇌ NAD+ + 10,11-dihydro-12-oxo-LTB4 | peroxisome | - | - | 8244977, 9862787
RE3432X: RE3432 | H+ + NADPH + 10,11-dihydro-12-oxo-LTB4 ⇌ NADP+ + 10,11-dihydro-12-epi-leukotriene B4 | peroxisome | 1.1.1.184 | DHRS4 | 8244977, 9862787
RE3446X: RE3446 | CoA + ATP + 10,11-dihydro-12-epi-leukotriene B4 ⇌ AMP + Diphosphate + 10,11-dihydro-LTB4-CoA | peroxisome | 6.2.1.3 | (SLC27A2) or (ACSL4) or (ACSL3) or (ACSL1) or (ACSL5) or (ACSL6) | 9784915
RE3445X: RE3445 | O2 + 10,11-dihydro-LTB4-CoA → Hydrogen peroxide + 5(S),12(R)-dihydroxy-eicosa-2,8-trans-6,14-cis-tetraenoyl-CoA | peroxisome | 1.3.3.6 | (ACOX3) or (ACAA1) or (ACOX2) or (ACOX1) | 11368003, 9862787
RE3447X: RE3447 | H2O + 5(S),12(R)-dihydroxy-eicosa-2,8-trans-6,14-cis-tetraenoyl-CoA ⇌ 3(S),5(S),12(R)-trihydroxy-eicosa-8-trans-6,14-cis-trienoyl-CoA | peroxisome | 4.2.1.17 | EHHADH | 11368003, 9862787
RE3448X: RE3448 | NAD+ + 3(S),5(S),12(R)-trihydroxy-eicosa-8-trans-6,14-cis-trienoyl-CoA ⇌ H+ + NADH + 3-oxo-5(S),12(R)-dihydroxy-eicosa-8-trans-6,14-cis-trienoyl-CoA | peroxisome | 1.1.1.35 | (HSD17B4) or (EHHADH) | 11368003, 9862787
RE3443X: RE3443 | CoA + 3-oxo-5(S),12(R)-dihydroxy-eicosa-8-trans-6,14-cis-trienoyl-CoA ⇌ Acetyl-CoA + 3(S),10(R)-OH-octadeca-6-trans-4,12-cis-trienoyl-CoA | peroxisome | 2.3.1.16 | ACAA1 | 11368003, 9862787
RE3444X: RE3444 | H2O + 3(S),10(R)-OH-octadeca-6-trans-4,12-cis-trienoyl-CoA ⇌ H+ + CoA + 3(S),10(R)-OH-octadeca-6-trans-4,12-cis-trienoate | peroxisome | 3.1.2.2 | (ACOT8) or (ACOT4) or (BAAT) | 11673457
RE3336X: RE3336 | CoA + 3,5-dioxo-12(R)-hydroxy-eicosa-8E,10E,14Z-trienoyl-CoA ⇌ Acetyl-CoA + 3-oxo-10(R)-hydroxy-octadeca-6E,8E,12Z-trienoyl-CoA | peroxisome | 2.3.1.16 | ACAA1 | 7649996